bin66.mdl (vicru93/Community-scale-metabolic-modelling-in-AD): genome-scale metabolic model of an organism or community that the file does not name
File bin66.mdl.xml in the GitHub repository vicru93/Community-scale-metabolic-modelling-in-AD.

The model has 661 reactions, 731 metabolites and 864 genes. Metabolites by compartment: cytosol 682, extracellular space 49.
The model file names no subsystems; reactions are grouped by the subsystem or pathway that their identifiers have in BiGG, VMH, KEGG or MetaCyc, so a group may be only a fragment of its pathway.

Subsystems (reactions, genes):
- Reactions with no subsystem: 62, 82
- Exchange and demand reactions: 50, 0
- Purine metabolism: 40, 47
- Pyrimidine metabolism: 34, 55
- Methane metabolism: 30, 77
- Porphyrin and chlorophyll metabolism: 25, 46
- Transport: 19, 28
- Glycerophospholipid metabolism: 19, 12
- Glycolysis / Gluconeogenesis: 18, 46
- Glycine, serine and threonine metabolism: 18, 31
- Phenylalanine, tyrosine and tryptophan biosynthesis: 17, 27
- Cysteine and methionine metabolism: 16, 32
- Valine, leucine and isoleucine biosynthesis: 14, 24
- Lysine biosynthesis: 14, 16
- Arginine and proline metabolism: 13, 21
- Alanine, aspartate and glutamate metabolism: 13, 36
- Nicotinate and nicotinamide metabolism: 12, 22
- Transport, extracellular: 10, 26
- Histidine metabolism: 10, 18
- Terpenoid backbone biosynthesis: 10, 14
- Riboflavin metabolism: 10, 14
- Pantothenate and CoA biosynthesis: 9, 10
- Folate biosynthesis: 8, 10
- Amino sugar and nucleotide sugar metabolism: 7, 9
- archaetidylserine and archaetidylethanolamine biosynthesis: 7, 14
- Streptomycin biosynthesis: 6, 14
- Citrate cycle (TCA cycle): 6, 22
- molybdenum cofactor biosynthesis: 6, 12
- methanofuran biosynthesis: 6, 5
- Peptidoglycan biosynthesis: 5, 8
- Transport, Outer Membrane Porin: 5, 5
- Vitamin B6 metabolism: 4, 8
- Transport, Nuclear: 4, 6
- Glyoxylate and dicarboxylate metabolism: 4, 6
- Pyruvate metabolism: 4, 9
- Pentose phosphate pathway: 4, 6
- Thiamine metabolism: 4, 8
- Nitrogen metabolism: 4, 18
- Murein Recycling: 4, 2
- Transport, Inner Membrane: 3, 8
- Fatty acid biosynthesis: 3, 6
- Inositol phosphate metabolism: 3, 6
- Valine, leucine and isoleucine degradation: 3, 2
- Propanoate metabolism: 3, 15
- Inorganic Ion Transport and Metabolism: 3, 4
- methyl-coenzyme M oxidation to CO2: 3, 7
- Transport, Mitochondrial: 3, 0
- Vitamins & Cofactor Biosynthesis: 3, 0
- Coenzyme B Biosynthesis: 3, 0
- Fructose and mannose metabolism: 2, 4
- Amino Acid Metabolism: 2, 6
- Cysteine Metabolism: 2, 2
- Phenylalanine metabolism: 2, 5
- Synthesis and degradation of ketone bodies: 2, 4
- Pentose and glucuronate interconversions: 2, 2
- Biotin metabolism: 2, 1
- Glutathione metabolism: 2, 2
- Tyrosine metabolism: 2, 4
- adenosylcobalamin biosynthesis II (aerobic): 2, 2
- long-chain fatty acid activation: 2, 4
- Nucleotide Salvage Pathway: 2, 2
- Cofactor and Prosthetic Group Biosynthesis: 2, 6
- reductive acetyl coenzyme A pathway I (homoacetogenic bacteria): 2, 6
- methanogenesis from H2 and CO2: 2, 11
- factor 420 biosynthesis: 2, 6
- bis(guanylyl molybdenum cofactor) biosynthesis: 2, 2
- tetrahydromethanopterin biosynthesis: 2, 4
- archaetidylinositol biosynthesis: 2, 1
- Lysine degradation: 2, 0
- coenzyme M biosynthesis I: 2, 0
- (aminomethyl)phosphonate degradation: 1, 2
- Transport, Endoplasmic Reticular: 1, 2
- L-lysine biosynthesis I: 1, 2
- Peptidoglycan Metabolism: 1, 4
- Cell Envelope Biosynthesis: 1, 2
- superoxide radicals degradation: 1, 2
- Galactose metabolism: 1, 2
- Ubiquinone and other terpenoid-quinone biosynthesis: 1, 4
- D-Glutamine and D-glutamate metabolism: 1, 2
- Butanoate metabolism: 1, 4
- Sulfur metabolism: 1, 1
- enterobacterial common antigen biosynthesis: 1, 2
- Benzoate degradation: 1, 6
- Central Metabolism: 1, 2
- Glycerolipid metabolism: 1, 1
- Cofactor and Prosthetic Group Metabolism: 1, 2
- Fatty acid activation: 1, 4
- lactate biosynthesis (archaea): 1, 2
- methanogenesis from acetate: 1, 4
- pyruvate fermentation to acetate and lactate I: 1, 2
- S-methyl-5'-thioadenosine degradation III: 1, 1
- superpathway of branched chain amino acid biosynthesis: 1, 2
- bis(tungstenpterin) cofactor biosynthesis: 1, 8
- ATP biosynthesis: 1, 20
- 6-hydroxymethyl-dihydropterin diphosphate biosynthesis II (Methanocaldococcus): 1, 2
- prenylated FMNH2 biosynthesis: 1, 2
- guanylyl molybdenum cofactor biosynthesis: 1, 2
- thioredoxin pathway: 1, 2
- thiazole biosynthesis I (facultative anaerobic bacteria): 1, 2
- thiazole component of thiamine diphosphate biosynthesis I: 1, 9
- Tryptophan metabolism: 1, 0
- aminopropanol phosphate biosynthesis II: 1, 0
- L-lysine degradation VII: 1, 0
- Fatty Acid Degradation: 1, 0
- Coenzyme M Biosynthesis: 1, 0
- superpathway of chorismate metabolism: 1, 0
- L-lysine degradation IX: 1, 0
- One carbon pool by folate: 1, 0

Biomass reaction GramNegativeBiomass: 0.0332 DNA + 0.6256 Protein + 0.2202 mRNA + 0.00548423 CoM + 0.00548423 5-O-({[(2S)-1-{[(1S)-1-carboxylato-4-{[(1S)-1-carboxylato-4-{[(1S)-1,3-dicarboxylatopropyl]amino}-4-oxobutyl]amino}-4-oxobutyl]amino}-1-oxopropan-2-yl]oxy}phosphinato)-1-deoxy-1-(8-hydroxy-2,4-dioxo-2H-pyrimido[4,5-b]quinolin-3-id-10(4H)-yl)-D-ribitol + 0.00548423 Calomide + 0.00548423 HTP + 0.00548423 Tetrahydrofolate + 0.00548423 Acetyl-CoA + 0.00548423 CoA + 0.00548423 NAD + 0.00548423 NADH + 0.00548423 NADP + 0.00548423 NADPH + 0.00548423 Succinyl-CoA + 0.00548423 methanofuran b + 0.00548423 Putrescine + 0.00548423 Spermidine + 0.00548423 ACP + 0.0106068 2,3-bis-O-geranylgeranyl-sn-glycero-1-phosphoethanolamine + 0.0106068 (2S)-2,3-bis{[(3R,7R,11R)-3,7,11,15-tetramethylhexadecyl]oxy}propyl (1S,2R,3S,4S,5R,6R)-2,3,4,6-tetrahydroxy-5-(phosphonatooxy)cyclohexyl phosphate + 0.0106068 2,3-O-diphytanyl-sn-glycero-1-phospho-myo-inositol + 0.0106068 2,3-O-phytanyl-sn-glycero-1-phosphoethanolamine + 0.0106068 (2S,8S,12E,16E,20E)-2-azaniumyl-13,17,21,25-tetramethyl-5-oxido-8-{[(2E,6E,10E)-3,7,11,15-tetramethylhexadeca-2,6,10,14-tetraen-1-yl]oxy}-4,6,10-trioxa-5-phosphahexacosa-12,16,20,24-tetraen-1-oate 5-oxide + 0.0106068 (2S,8S,13R,17R,21R)-2-azaniumyl-13,17,21,25-tetramethyl-5-oxido-8-{[(3R,7R,11R)-3,7,11,15-tetramethylhexadecyl]oxy}-4,6,10-trioxa-5-phosphahexacosan-1-oate 5-oxide + 0.00432681 UDP-glucose + 0.00432681 UDP-galactose + 0.00432681 UDP-N-acetyl-D-galactosamine + 0.00432681 UDPglucuronate + 40 ATP + 40 H2O => 0.00548423 Dimethylbenzimidazole + 0.00548423 Cobinamide + 39.9945 ADP + 0.00548423 apo-ACP + 39.9945 Phosphate + 40 H+ + Biomass